pyridoxal 5'-phosphate biosynthesis I in an organism or community that the file does not name
Subsystem of Coproplasma_avistercoris_corn_gapFilled_adapted (ParkinsonLab/Chicken_microbiome), a genome-scale metabolic model of an organism or community that the file does not name. It holds 3 reactions and 2 genes.

1. 3-Phosphoserine:2-oxoglutarate aminotransferase, EC 2.6.1.52
   2-Oxoglutarate + phosphoserine ⇌ L-Glutamate + 3-Phosphonooxypyruvate  (cytosol)
   Genes: k141_460_4449_3382

2. O-Phospho-4-hydroxy-L-threonine:2-oxoglutarate aminotransferase, EC 2.6.1.52
   2-Oxoglutarate + 4-(Phosphonooxy)-threonine ⇌ L-Glutamate + 2-Oxo-3-hydroxy-4-phosphobutanoate  (cytosol)
   Genes: k141_460_4449_3382

3. 1-Deoxy-D-xylulose-5-phosphate pyruvate-lyase (carboxylating), EC 2.2.1.7, 4.1.3.37
   Pyruvate + H+ + Glyceraldehyde3-phosphate → CO2 + 1-deoxy-D-xylulose5-phosphate  (cytosol)
   Genes: k141_465_9116_7479

Genes: k141_460_4449_3382, k141_465_9116_7479